Cardiolipin Biosynthesis CL(18:2(9Z,12Z)/18:1(9Z)/16:1(9Z)/22:5(4Z,7Z,10Z,13Z,16Z)) (SMP0217424)

Organism: Homo sapiens
Category: Metabolite Pathway / Metabolic

Description:
Cardiolipin (CL) is an important component of the inner mitochondrial membrane where it constitutes about 20% of the total lipid composition. It is essential for the optimal function of numerous enzymes that are involved in mitochondrial energy metabolism (Wikipedia). Cardiolipin biosynthesis occurs mainly in the mitochondria, but there also exists an alternative synthesis route for CDP-diacylglycerol that takes place in the endoplasmic reticulum. This second route may supplement this pathway. All membrane-localized enzymes are coloured dark green in the image. First, dihydroxyacetone phosphate (or glycerone phosphate) from glycolysis is used by the cytosolic enzyme glycerol-3-phosphate dehydrogenase [NAD(+)] to synthesize sn-glycerol 3-phosphate. Second, the mitochondrial outer membrane enzyme glycerol-3-phosphate acyltransferase esterifies an acyl-group to the sn-1 position of sn-glycerol 3-phosphate to form 1-acyl-sn-glycerol 3-phosphate (lysophosphatidic acid or LPA). Third, the enzyme 1-acyl-sn-glycerol-3-phosphate acyltransferase converts LPA into phosphatidic acid (PA or 1,2-diacyl-sn-glycerol 3-phosphate) by esterifying an acyl-group to the sn-2 position of the glycerol backbone. PA is then transferred to the inner mitochondrial membrane to continue cardiolipin synthesis. Fourth, magnesium-dependent phosphatidate cytidylyltransferase catalyzes the conversion of PA into CDP-diacylglycerol. Fifth, CDP-diacylglycerol--glycerol-3-phosphate 3-phosphatidyltransferase synthesizes phosphatidylglycerophosphate (PGP). Sixth, phosphatidylglycerophosphatase and protein-tyrosine phosphatase dephosphorylates PGP to form phosphatidylglycerol (PG). Last, cardiolipin synthase catalyzes the synthesis of cardiolipin by transferring a phosphatidyl group from a second CDP-diacylglycerol to PG. It requires a divalent metal cation cofactor.

References:
PMID 16678169, PMID 21173190, PMID 22409430, PMID 16460752, PMID 24549054, PMID 7772607, PMID 14702039, PMID 17974005